Pantothenate and CoA biosynthesis - Thermotoga sp. Cell2
KEGG pathway thz00770
Organism: Thermotoga sp. Cell2 (Prokaryotes > Bacteria > Thermotogota > Thermotoga)
The steps and any description are KEGG's general ones. This genome's genes are matched to them by orthology.
Only part of this genome's gene assignments is listed here.
Class: Metabolism > Metabolism of cofactors and vitamins

Coenzyme A biosynthesis, pantothenate => CoA (module M00120, complete in this genome)
1) Pantothenate => D-4'-Phosphopantothenate. ATP + Pantothenate <=> ADP + D-4'-Phosphopantothenate (R03018, EC 2.7.1.33). Catalysed by type III pantothenate kinase: CELL2_00235.
2) D-4'-Phosphopantothenate => (R)-4'-Phosphopantothenoyl-L-cysteine. CTP + D-4'-Phosphopantothenate + L-Cysteine <=> CMP + Diphosphate + (R)-4'-Phosphopantothenoyl-L-cysteine (R04231, EC 6.3.2.5). Catalysed by phosphopantothenoylcysteine decarboxylase / phosphopantothenate---cysteine ligase: CELL2_05820.
3) (R)-4'-Phosphopantothenoyl-L-cysteine => Pantetheine 4'-phosphate. (R)-4'-Phosphopantothenoyl-L-cysteine <=> Pantetheine 4'-phosphate + CO2 (R03269, EC 4.1.1.36). Catalysed by phosphopantothenoylcysteine decarboxylase / phosphopantothenate---cysteine ligase: CELL2_05820.
4) Pantetheine 4'-phosphate <=> Dephospho-CoA. ATP + Pantetheine 4'-phosphate <=> Diphosphate + Dephospho-CoA (R03035, EC 2.7.7.3). Catalysed by pantetheine-phosphate adenylyltransferase: coaD (CELL2_00980).
5) Dephospho-CoA => CoA. ATP + Dephospho-CoA <=> ADP + CoA (R00130, EC 2.7.1.24). Catalysed by dephospho-CoA kinase: coaE (CELL2_07280).

Pantothenate biosynthesis, valine/L-aspartate => pantothenate (module M00119, partly present)
1) L-Valine <=> 3-Methyl-2-oxobutanoic acid. L-Valine + 2-Oxoglutarate <=> 3-Methyl-2-oxobutanoic acid + L-Glutamate (R01214, EC 2.6.1.42). Catalysed by branched-chain amino acid aminotransferase: CELL2_00510.
2) 3-Methyl-2-oxobutanoic acid => 2-Dehydropantoate. 5,10-Methylenetetrahydrofolate + 3-Methyl-2-oxobutanoic acid + H2O <=> Tetrahydrofolate + 2-Dehydropantoate (R01226, EC 2.1.2.11). Catalysed by 3-methyl-2-oxobutanoate hydroxymethyltransferase: panB (CELL2_05545).
3) 2-Dehydropantoate <=> (R)-Pantoate. Reaction R02472.
4) New starting compound: L-Aspartate => beta-Alanine. L-Aspartate <=> beta-Alanine + CO2 (R00489, EC 4.1.1.11). Catalysed by aspartate 1-decarboxylase: CELL2_09170.
5) (R)-Pantoate + beta-Alanine => Pantothenate. ATP + (R)-Pantoate + beta-Alanine <=> AMP + Diphosphate + Pantothenate (R02473, EC 6.3.2.1). Catalysed by pantoate--beta-alanine ligase: panC (CELL2_08675).

Further reactions
CoA + Apo-[acyl-carrier protein] => Acyl-carrier protein + Adenosine 3',5'-bisphosphate. CoA + Apo-[acyl-carrier protein] <=> Adenosine 3',5'-bisphosphate + Acyl-carrier protein (R01625, EC 2.7.8.7). Catalysed by holo-[acyl-carrier protein] synthase: acpS (CELL2_01235).
Pyruvate => (S)-2-Acetolactate. (S)-2-Acetolactate + CO2 <=> 2 Pyruvate (R00226, EC 2.2.1.6). Catalysed by acetolactate synthase I/II/III large subunit: CELL2_02020; acetolactate synthase I/III small subunit: ilvH (CELL2_02015).
(S)-2-Acetolactate => (R)-2,3-Dihydroxy-3-methylbutanoate. (R)-2,3-Dihydroxy-3-methylbutanoate + NADP+ <=> (S)-2-Acetolactate + NADPH + H+ (R04439, EC 1.1.1.86). Catalysed by ketol-acid reductoisomerase: CELL2_02010.
(R)-2,3-Dihydroxy-3-methylbutanoate => 3-Methyl-2-oxobutanoic acid. (R)-2,3-Dihydroxy-3-methylbutanoate <=> 3-Methyl-2-oxobutanoic acid + H2O (R04441, EC 4.2.1.9). Catalysed by dihydroxy-acid dehydratase: CELL2_02005.
Pantetheine => Pantetheine 4'-phosphate. ATP + Pantetheine <=> ADP + Pantetheine 4'-phosphate (R02971, EC 2.7.1.33). Catalysed by type III pantothenate kinase: CELL2_00235.
N-((R)-Pantothenoyl)-L-cysteine => (R)-4'-Phosphopantothenoyl-L-cysteine. ATP + N-((R)-Pantothenoyl)-L-cysteine <=> ADP + (R)-4'-Phosphopantothenoyl-L-cysteine (R04391, EC 2.7.1.33). Catalysed by type III pantothenate kinase: CELL2_00235.

Modules complete in this genome
Valine/isoleucine biosynthesis, pyruvate => valine / 2-oxobutanoate => isoleucine (M00019)
Coenzyme A biosynthesis, pantothenate => CoA (M00120)
